Cardiolipin Biosynthesis CL(i-12:0/a-15:0/i-17:0/i-13:0)[rac] (SMP0363018)

Organism: Homo sapiens
Category: Metabolite Pathway / Metabolic

Reactions among these elements:
1. Dihydroxyacetone phosphate + NADH => Glycerol 3-phosphate + NAD; catalysed by Glycerol-3-phosphate dehydrogenase [NAD(+)], cytoplasmic (GPD1)
2. Isododecanoyl-CoA + Glycerol 3-phosphate => Coenzyme A + LysoPA(i-12:0/0:0); catalysed by Glycerol-3-phosphate acyltransferase (GPAM)
3. LysoPA(i-12:0/0:0) + Anteisopentadecanoyl-CoA => PA(i-12:0/a-15:0) + Coenzyme A; catalysed by 1-Acyl-sn-glycerol-3-phosphate acyltransferase epsilon (AGPAT5)
4. Cytidine triphosphate + PA(i-12:0/a-15:0) => Pyrophosphate + CDP-DG(i-12:0/a-15:0); catalysed by Phosphatidate cytidylyltransferase 2 (CDS2)
5. CDP-DG(i-12:0/a-15:0) + Glycerol 3-phosphate => PGP(i-12:0/a-15:0) + Cytidine monophosphate; catalysed by CDP-diacylglycerol--glycerol-3-phosphate 3-phosphatidyltransferase, mitochondrial (PGS1)

Proteins:
Glycerol-3-phosphate dehydrogenase [NAD(+)], cytoplasmic (GPD1, P21695); 1-Acyl-sn-glycerol-3-phosphate acyltransferase epsilon (AGPAT5, Q9NUQ2); Phosphatidate cytidylyltransferase 2 (CDS2, O95674); CDP-diacylglycerol--glycerol-3-phosphate 3-phosphatidyltransferase, mitochondrial (PGS1, Q32NB8); Phosphatidylglycerophosphatase and protein-tyrosine phosphatase 1 (PTPMT1, Q8WUK0); Cardiolipin synthase (CRLS1, Q9UJA2); Glycerol-3-phosphate acyltransferase

Genes in the diagram:
GPAM

Metabolites:
Anteisopentadecanoyl-CoA; CDP-DG(i-12:0/a-15:0); CDP-DG(i-17:0/i-13:0); Coenzyme A; Cytidine monophosphate; Cytidine triphosphate; Dihydroxyacetone phosphate; Glycerol 3-phosphate; Hydrogen Ion; Isododecanoyl-CoA; LysoPA(i-12:0/0:0); NAD; NADH; PA(i-12:0/a-15:0); PG(16:0/16:0); PGP(i-12:0/a-15:0); Phosphate; Pyrophosphate; Water

Summary:
Cardiolipin (CL) is an important component of the inner mitochondrial membrane where it constitutes about 20% of the total lipid composition. It is essential for the optimal function of numerous enzymes that are involved in mitochondrial energy metabolism (Wikipedia). Cardiolipin biosynthesis occurs mainly in the mitochondria, but there also exists an alternative synthesis route for CDP-diacylglycerol that takes place in the endoplasmic reticulum. This second route may supplement this pathway. All membrane-localized enzymes are coloured dark green in the image. First, dihydroxyacetone phosphate (or glycerone phosphate) from glycolysis is used by the cytosolic enzyme glycerol-3-phosphate dehydrogenase [NAD(+)] to synthesize sn-glycerol 3-phosphate. Second, the mitochondrial outer membrane enzyme glycerol-3-phosphate acyltransferase esterifies an acyl-group to the sn-1 position of sn-glycerol 3-phosphate to form 1-acyl-sn-glycerol 3-phosphate (lysophosphatidic acid or LPA). Third, the enzyme 1-acyl-sn-glycerol-3-phosphate acyltransferase converts LPA into phosphatidic acid (PA or 1,2-diacyl-sn-glycerol 3-phosphate) by esterifying an acyl-group to the sn-2 position of the glycerol backbone. PA is then transferred to the inner mitochondrial membrane to continue cardiolipin synthesis. Fourth, magnesium-dependent phosphatidate cytidylyltransferase catalyzes the conversion of PA into CDP-diacylglycerol. Fifth, CDP-diacylglycerol--glycerol-3-phosphate 3-phosphatidyltransferase synthesizes phosphatidylglycerophosphate (PGP). Sixth, phosphatidylglycerophosphatase and protein-tyrosine phosphatase dephosphorylates PGP to form phosphatidylglycerol (PG). Last, cardiolipin synthase catalyzes the synthesis of cardiolipin by transferring a phosphatidyl group from a second CDP-diacylglycerol to PG. It requires a divalent metal cation cofactor.

References:
PMID 16678169, PMID 21173190, PMID 22409430, PMID 16460752, PMID 24549054, PMID 7772607, PMID 14702039, PMID 17974005